EMBL GEMs Libanicoccus massiliensis Marseille P3237: Membrane Lipid Metabolism
Organism: Libanicoccus massiliensis Marseille P3237
19 reactions and 2 genes.
The model file names no subsystems; reactions are grouped by the subsystem or pathway that their identifiers have in BiGG, VMH, KEGG or MetaCyc, so a group may be only a fragment of its pathway.

1. Acetyl-CoA C-acyltransferase (octanoyl-CoA) (r), EC 2.3.1.9
   Acetyl-CoA + Octanoyl-CoA (n-C8:0CoA) <-> 3-Oxodecanoyl-CoA + CoA  (cytosol)

2. 3-hydroxyacyl-CoA dehydrogenase (3-oxodecanoyl-CoA), EC 1.1.1.35
   3-Oxodecanoyl-CoA + H+ + NADH <-> (S)-3-Hydroxydecanoyl-CoA + NAD+  (cytosol)
   Genes: WP_073293504.1 or WP_073294227.1

3. 3-hydroxyacyl-CoA dehydratase (3-hydroxydecanoyl-CoA), EC 4.2.1.74
   (S)-3-Hydroxydecanoyl-CoA <-> Trans-Dec-2-enoyl-CoA + H2O  (cytosol)

4. Acetyl-CoA C-acyltransferase (tetradecanoyl-CoA) (r), EC 2.3.1.9
   Acetyl-CoA + Tetradecanoyl-CoA (n-C14:0CoA) <-> 3-Oxohexadecanoyl-CoA + CoA  (cytosol)

5. 3-hydroxyacyl-CoA dehydrogenase (3-oxohexadecanoyl-CoA), EC 1.1.1.35
   3-Oxohexadecanoyl-CoA + H+ + NADH <-> (S)-3-Hydroxyhexadecanoyl-CoA + NAD+  (cytosol)
   Genes: WP_073293504.1 or WP_073294227.1

6. 3-hydroxyacyl-CoA dehydratase (3-hydroxyhexadecanoyl-CoA), EC 4.2.1.74
   (S)-3-Hydroxyhexadecanoyl-CoA <-> H2O + Trans-Hexadec-2-enoyl-CoA  (cytosol)

7. 3-cis-2-trans-enoyl-CoA isomerase, EC 5.3.3.8
   Hexadecenoyl-CoA (n-C16:1CoA) <-> Trans-Hexadec-2-enoyl-CoA  (cytosol)

8. Acetyl-CoA carboxylase, EC 6.4.1.2
   Acetyl-CoA + ATP + Bicarbonate -> ADP + H+ + Malonyl-CoA + Phosphate  (cytosol)

9. Acyl-CoA dehydrogenase (dodecanoyl-CoA), EC 1.3.99.3
   Dodecanoyl-CoA (n-C12:0CoA) + FAD -> Trans-Dodec-2-enoyl-CoA + FADH2  (cytosol)

10. 3-hydroxyacyl-CoA dehydratase (3-hydroxydodecanoyl-CoA), EC 4.2.1.74
   (S)-3-Hydroxydodecanoyl-CoA <-> Trans-Dodec-2-enoyl-CoA + H2O  (cytosol)

11. 3-hydroxyacyl-CoA dehydrogenase (acetoacetyl-CoA), EC 1.1.1.35
   Acetoacetyl-CoA + H+ + NADH <-> (S)-3-Hydroxybutanoyl-CoA + NAD+  (cytosol)
   Genes: WP_073293504.1 or WP_073294227.1

12. 3-hydroxyacyl-CoA dehydratase (3-hydroxybutanoyl-CoA), EC 4.2.1.55
   (S)-3-Hydroxybutanoyl-CoA <-> Crotonoyl-CoA + H2O  (cytosol)

13. 3-hydroxyacyl-CoA dehydrogenase (3-oxododecanoyl-CoA), EC 1.1.1.35
   3-Oxododecanoyl-CoA + H+ + NADH <-> (S)-3-Hydroxydodecanoyl-CoA + NAD+  (cytosol)
   Genes: WP_073293504.1 or WP_073294227.1

14. 3-hydroxyacyl-CoA dehydrogenase (3-oxohexanoyl-CoA), EC 1.1.1.35
   3-Oxohexanoyl-CoA + H+ + NADH <-> (S)-3-Hydroxyhexanoyl-CoA + NAD+  (cytosol)
   Genes: WP_073293504.1 or WP_073294227.1

15. 3-hydroxyacyl-CoA dehydrogenase (3-oxohexanoyl-CoA), EC 1.1.1.35
   (S)-3-Hydroxyhexanoyl-CoA + NAD+ -> 3-Oxohexanoyl-CoA + H+ + NADH  (cytosol)

16. 3-hydroxyacyl-CoA dehydrogenase (3-oxooctanoyl-CoA), EC 1.1.1.35
   3-Oxooctanoyl-CoA + H+ + NADH <-> (S)-3-Hydroxyoctanoyl-CoA + NAD+  (cytosol)
   Genes: WP_073293504.1 or WP_073294227.1

17. 3-hydroxyacyl-CoA dehydrogenase (3-oxooctanoyl-CoA), EC 1.1.1.35
   (S)-3-Hydroxyoctanoyl-CoA + NAD+ -> 3-Oxooctanoyl-CoA + H+ + NADH  (cytosol)

18. 3-hydroxyacyl-CoA dehydrogenase (3-oxotetradecanoyl-CoA), EC 1.1.1.35
   3-Oxotetradecanoyl-CoA + H+ + NADH <-> (S)-3-Hydroxytetradecanoyl-CoA + NAD+  (cytosol)
   Genes: WP_073293504.1 or WP_073294227.1

19. 3-hydroxyacyl-CoA dehydrogenase (3-oxotetradecanoyl-CoA), EC 1.1.1.35
   (S)-3-Hydroxytetradecanoyl-CoA + NAD+ -> 3-Oxotetradecanoyl-CoA + H+ + NADH  (cytosol)